Path2Models BMID000000142064: Taurine and hypotaurine metabolism
Organism: Streptococcus salivarius (strain JIM8777)
4 reactions and 5 genes.
The model assigns no subsystems; reactions are grouped by the KEGG pathway of their KEGG reaction, so a group may be only a fragment of its pathway. Arrows are two-way because the pipeline did not curate directions.

- H2O + L-alanine zwitterion + NAD(+) ⇌ H(+) + NADH(2-) + NH4(+) + pyruvate in the intracellular. L-Alanine:NAD+ oxidoreductase (deaminating) (EC 1.4.1.1), encoded by ald [SALIVA_0560] or SALIVA_RS08345 [SALIVA_1705].
- H2O + NAD(+) + L-glutamate ⇌ H(+) + NADH(2-) + NH4(+) + 2-oxoglutarate in the intracellular. L-glutamate:NAD+ oxidoreductase (deaminating) (EC 1.4.1.2, 1.4.1.3, 1.4.1.4), encoded by gdhA [SALIVA_0404].
- CoA + acetyl phosphate(2-) ⇌ acetyl-CoA(4-) + phosphate in the intracellular. acetyl-CoA:phosphate acetyltransferase (EC 2.3.1.8), encoded by pta [SALIVA_1519].
- acetyl phosphate(2-) + ADP ⇌ acetate + ATP in the intracellular. ATP:acetate phosphotransferase (EC 2.7.2.1, 2.7.2.15), encoded by SALIVA_RS09410 [SALIVA_1925].

Genes: ald, SALIVA_RS08345, pta, SALIVA_RS09410, gdhA